# Biosynthesis of cofactors - Streptomyces noursei ATCC 11455 (part 1 of 2)
KEGG pathway snr01240
Organism: Streptomyces noursei ATCC 11455 (Prokaryotes > Bacteria > Actinomycetota > Streptomyces)
Genes are placed on KEGG's reference pathway by orthology. The organism may not use every step.
Class: Pathway map

Cobalamin biosynthesis, cobyrinate a,c-diamide => cobalamin (module M00122, complete in this genome)
1. Cob(II)yrinate a,c diamide => Adenosyl cobyrinate a,c diamide. 2 ATP + 2 Cob(II)yrinate a,c diamide + [Reduced NADPH---hemoprotein reductase] <=> 2 Triphosphate + 2 Adenosyl cobyrinate a,c diamide + [Oxidized NADPH---hemoprotein reductase] (R12184, EC 2.5.1.17). Catalysed by cob(I)alamin adenosyltransferase: SNOUR_14715; cob(I)alamin adenosyltransferase: SNOUR_30940.
2. Adenosyl cobyrinate a,c diamide => Adenosyl cobyrinate hexaamide. Adenosyl cobyrinate a,c diamide + 4 L-Glutamine + 4 ATP + 4 H2O <=> Adenosyl cobyrinate hexaamide + 4 L-Glutamate + 4 Orthophosphate + 4 ADP (R05225, EC 6.3.5.10). Catalysed by adenosylcobyric acid synthase: cobQ (SNOUR_30950).
3. Adenosyl cobyrinate hexaamide => Adenosyl cobinamide. ATP + Adenosyl cobyrinate hexaamide + (R)-1-Aminopropan-2-ol <=> ADP + Orthophosphate + Adenosyl cobinamide (R07302, EC 6.3.1.10). Catalysed by adenosylcobinamide-phosphate synthase: cobD (SNOUR_30955).
4. Adenosyl cobinamide => Adenosyl cobinamide phosphate. Adenosyl cobinamide + ATP <=> Adenosyl cobinamide phosphate + ADP (R05221, EC 2.7.1.156). Catalysed by adenosylcobinamide kinase / adenosylcobinamide-phosphate guanylyltransferase: SNOUR_29525. Alternatively: Adenosyl cobinamide + GTP <=> Adenosyl cobinamide phosphate + GDP (R06558, EC 2.7.1.156). Catalysed by adenosylcobinamide kinase / adenosylcobinamide-phosphate guanylyltransferase: SNOUR_29525.
- Alternative to steps 3-4: Adenosyl cobyrinate hexaamide => Adenosyl cobinamide phosphate. Adenosyl cobyrinate hexaamide + D-1-Aminopropan-2-ol O-phosphate + ATP <=> Adenosyl cobinamide phosphate + ADP + Orthophosphate (R06529, EC 6.3.1.10). Catalysed by adenosylcobinamide-phosphate synthase: cobD.
5. Adenosyl cobinamide phosphate => Adenosine-GDP-cobinamide. Adenosyl cobinamide phosphate + GTP <=> Adenosine-GDP-cobinamide + Diphosphate (R05222, EC 2.7.7.62). Catalysed by adenosylcobinamide kinase / adenosylcobinamide-phosphate guanylyltransferase: SNOUR_29525.
6. New starting compound: Dimethylbenzimidazole => N1-(5-Phospho-alpha-D-ribosyl)-5,6-dimethylbenzimidazole. Nicotinate D-ribonucleotide + Dimethylbenzimidazole <=> Nicotinate + N1-(5-Phospho-alpha-D-ribosyl)-5,6-dimethylbenzimidazole + H+ (R04148, EC 2.4.2.21). Catalysed by nicotinate-nucleotide--dimethylbenzimidazole phosphoribosyltransferase: cobT (SNOUR_29515), SNOUR_32670.
7. N1-(5-Phospho-alpha-D-ribosyl)-5,6-dimethylbenzimidazole => alpha-Ribazole. N1-(5-Phospho-alpha-D-ribosyl)-5,6-dimethylbenzimidazole + H2O <=> alpha-Ribazole + Orthophosphate (R04594, EC 3.1.3.73). Catalysed by ribonuclease H / adenosylcobalamin/alpha-ribazole phosphatase: SNOUR_28810.
8. Adenosine-GDP-cobinamide + alpha-Ribazole => Cobamide coenzyme. Cobamide coenzyme + GMP <=> Adenosine-GDP-cobinamide + alpha-Ribazole (R05223, EC 2.7.8.26). Catalysed by adenosylcobinamide-GDP ribazoletransferase: SNOUR_29500.

Heme biosynthesis, bacteria, glutamyl-tRNA => coproporphyrin III => heme (module M00926, complete in this genome)
1. L-Glutamyl-tRNA(Glu) => (S)-4-Amino-5-oxopentanoate. L-Glutamyl-tRNA(Glu) + NADPH + H+ <=> (S)-4-Amino-5-oxopentanoate + tRNA(Glu) + NADP+ (R04109, EC 1.2.1.70). Catalysed by glutamyl-tRNA reductase: hemA (SNOUR_22530).
2. (S)-4-Amino-5-oxopentanoate => 5-Aminolevulinate. 5-Aminolevulinate <=> (S)-4-Amino-5-oxopentanoate (R02272, EC 5.4.3.8). Catalysed by glutamate-1-semialdehyde 2,1-aminomutase: hemL (SNOUR_22685), SNOUR_37175, SNOUR_37845.
3. 5-Aminolevulinate => Porphobilinogen. 2 5-Aminolevulinate <=> Porphobilinogen + 2 H2O (R00036, EC 4.2.1.24). Catalysed by porphobilinogen synthase: hemB (SNOUR_22545).
4. Porphobilinogen => Hydroxymethylbilane. 4 Porphobilinogen + H2O <=> Hydroxymethylbilane + 4 Ammonia (R00084, EC 2.5.1.61). Catalysed by hydroxymethylbilane synthase: hemC1 (SNOUR_22535), hemC2 (SNOUR_37970).
5. Hydroxymethylbilane => Uroporphyrinogen III. Hydroxymethylbilane <=> Uroporphyrinogen III + H2O (R03165, EC 4.2.1.75). Catalysed by uroporphyrinogen-III synthase: SNOUR_25715; uroporphyrinogen III methyltransferase / synthase: SNOUR_22540.
6. Uroporphyrinogen III => Coproporphyrinogen III. Uroporphyrinogen III <=> Coproporphyrinogen III + 4 CO2 (R03197, EC 4.1.1.37). Catalysed by uroporphyrinogen decarboxylase: hemE (SNOUR_11935).
7. Coproporphyrinogen III => Coproporphyrin III. Coproporphyrinogen III + 3 Oxygen <=> Coproporphyrin III + 3 Hydrogen peroxide (R04178, EC 1.3.3.15). Catalysed by protoporphyrinogen/coproporphyrinogen III oxidase: SNOUR_11905.
8. Coproporphyrin III => Fe-coproporphyrin III. Fe-coproporphyrin III + 2 H+ <=> Coproporphyrin III + Fe2+ (R11329, EC 4.99.1.9). Catalysed by protoporphyrin/coproporphyrin ferrochelatase: hemH (SNOUR_12385).
9. Fe-coproporphyrin III => Heme. Fe-coproporphyrin III + 2 Hydrogen peroxide <=> Heme + 2 CO2 + 4 H2O (R11522, EC 1.3.98.5). Catalysed by hydrogen peroxide-dependent heme synthase: SNOUR_11900.

Siroheme biosynthesis, glutamyl-tRNA => siroheme (module M00846, complete in this genome)
1. L-Glutamyl-tRNA(Glu) => (S)-4-Amino-5-oxopentanoate. Reaction R04109 (hemA), as in step 1 of module M00926.
2. (S)-4-Amino-5-oxopentanoate => 5-Aminolevulinate. Reaction R02272 (hemL, SNOUR_37175, SNOUR_37845), as in step 2 of module M00926.
3. 5-Aminolevulinate => Porphobilinogen. Reaction R00036 (hemB), as in step 3 of module M00926.
4. Porphobilinogen => Hydroxymethylbilane. Reaction R00084 (hemC1, hemC2), as in step 4 of module M00926.
5. Hydroxymethylbilane => Uroporphyrinogen III. Reaction R03165 (SNOUR_25715, SNOUR_22540), as in step 5 of module M00926.
6. Uroporphyrinogen III => Precorrin 2. 2 S-Adenosyl-L-methionine + Uroporphyrinogen III <=> 2 S-Adenosyl-L-homocysteine + Precorrin 2 (R03194, EC 2.1.1.107). Catalysed by uroporphyrin-III C-methyltransferase / precorrin-2 dehydrogenase / sirohydrochlorin ferrochelatase: SNOUR_32675; uroporphyrinogen III methyltransferase / synthase: SNOUR_22540.
7. Precorrin 2 => Sirohydrochlorin. Precorrin 2 + NAD+ <=> Sirohydrochlorin + NADH + H+ (R03947, EC 1.3.1.76). Catalysed by uroporphyrin-III C-methyltransferase / precorrin-2 dehydrogenase / sirohydrochlorin ferrochelatase: SNOUR_32675.
8. Sirohydrochlorin => Siroheme. Siroheme + 2 H+ <=> Fe2+ + Sirohydrochlorin (R02864, EC 4.99.1.4). Catalysed by uroporphyrin-III C-methyltransferase / precorrin-2 dehydrogenase / sirohydrochlorin ferrochelatase: SNOUR_32675.

Tetrahydrofolate biosynthesis, GTP => THF (module M00126, complete in this genome)
1. GTP => Formamidopyrimidine nucleoside triphosphate. GTP + H2O <=> Formamidopyrimidine nucleoside triphosphate (R00428, EC 3.5.4.16). Catalysed by GTP cyclohydrolase IA: folE (SNOUR_19085).
2. Formamidopyrimidine nucleoside triphosphate => 2,5-Diaminopyrimidine nucleoside triphosphate. Formamidopyrimidine nucleoside triphosphate + H2O <=> 2,5-Diaminopyrimidine nucleoside triphosphate + Formate (R05046, EC 3.5.4.16). Catalysed by GTP cyclohydrolase IA: folE.
3. 2,5-Diaminopyrimidine nucleoside triphosphate <=> 2,5-Diamino-6-(5'-triphosphoryl-3',4'-trihydroxy-2'-oxopentyl)-amino-4-oxopyrimidine (R05048, EC 3.5.4.16). Catalysed by GTP cyclohydrolase IA: folE.
4. 2,5-Diamino-6-(5'-triphosphoryl-3',4'-trihydroxy-2'-oxopentyl)-amino-4-oxopyrimidine => 7,8-Dihydroneopterin 3'-triphosphate. 7,8-Dihydroneopterin 3'-triphosphate + H2O <=> 2,5-Diamino-6-(5'-triphosphoryl-3',4'-trihydroxy-2'-oxopentyl)-amino-4-oxopyrimidine (R04639, EC 3.5.4.16). Catalysed by GTP cyclohydrolase IA: folE.
5. 7,8-Dihydroneopterin 3'-triphosphate => Dihydroneopterin phosphate. Reaction R04638. No gene is listed for this step.
6. Dihydroneopterin phosphate => 7,8-Dihydroneopterin. Reaction R04621. No gene is listed for this step.
- Alternative to steps 5-6: 7,8-Dihydroneopterin 3'-triphosphate => 7,8-Dihydroneopterin. 7,8-Dihydroneopterin 3'-triphosphate + 3 H2O <=> 7,8-Dihydroneopterin + 3 Orthophosphate (R04620, EC 3.1.3.1). Catalysed by alkaline phosphatase: strK (SNOUR_04075); alkaline phosphatase D: SNOUR_06125.
7. 7,8-Dihydroneopterin => 6-(Hydroxymethyl)-7,8-dihydropterin. 7,8-Dihydroneopterin <=> Glycolaldehyde + 6-(Hydroxymethyl)-7,8-dihydropterin (R03504, EC 4.1.2.25). Catalysed by 7,8-dihydroneopterin aldolase/epimerase/oxygenase: folB (SNOUR_19060).
8. 6-(Hydroxymethyl)-7,8-dihydropterin => 6-Hydroxymethyl-7,8-dihydropterin diphosphate. ATP + 6-(Hydroxymethyl)-7,8-dihydropterin <=> AMP + 6-Hydroxymethyl-7,8-dihydropterin diphosphate (R03503, EC 2.7.6.3). Catalysed by 2-amino-4-hydroxy-6-hydroxymethyldihydropteridine diphosphokinase: SNOUR_19055.
9. From the product of step 7: 6-(Hydroxymethyl)-7,8-dihydropterin => Dihydropteroate. 6-(Hydroxymethyl)-7,8-dihydropterin + 4-Aminobenzoate <=> Dihydropteroate + H2O (R03066, EC 2.5.1.15). Catalysed by dihydropteroate synthase: SNOUR_15780, SNOUR_19070.
10. From the product of step 8: 6-Hydroxymethyl-7,8-dihydropterin diphosphate => Dihydropteroate. 6-Hydroxymethyl-7,8-dihydropterin diphosphate + 4-Aminobenzoate <=> Diphosphate + Dihydropteroate (R03067, EC 2.5.1.15). Catalysed by dihydropteroate synthase: SNOUR_15780, SNOUR_19070.
11. Dihydropteroate => Dihydrofolate. ATP + Dihydropteroate + L-Glutamate <=> ADP + Orthophosphate + Dihydrofolate (R02237, EC 6.3.2.12, 6.3.2.17). Catalysed by dihydrofolate synthase / folylpolyglutamate synthase: SNOUR_27275, SNOUR_37305.
12. Dihydrofolate <=> Tetrahydrofolate. Tetrahydrofolate + NAD+ <=> Dihydrofolate + NADH + H+ (R00936, EC 1.5.1.3). Catalysed by dihydrofolate reductase: SNOUR_39300. Alternatively: Tetrahydrofolate + NADP+ <=> Dihydrofolate + NADPH + H+ (R00939, EC 1.5.1.3). Catalysed by dihydrofolate reductase: SNOUR_39300.

NAD biosynthesis, aspartate => quinolinate => NAD (module M00115, complete in this genome)
1. L-Aspartate => Iminoaspartate. L-Aspartate + Oxygen <=> Iminoaspartate + Hydrogen peroxide (R00481, EC 1.4.3.16). Catalysed by L-aspartate oxidase: nadB (SNOUR_18970).
2. Iminoaspartate => Quinolinate. Quinolinate + 2 H2O + Orthophosphate <=> Iminoaspartate + Glycerone phosphate (R04292, EC 2.5.1.72). Catalysed by quinolinate synthase: nadA (SNOUR_29575).
3. Quinolinate => Nicotinate D-ribonucleotide. Nicotinate D-ribonucleotide + Diphosphate + CO2 <=> Quinolinate + 5-Phospho-alpha-D-ribose 1-diphosphate (R03348, EC 2.4.2.19). Catalysed by nicotinate-nucleotide pyrophosphorylase (carboxylating): nadC (SNOUR_18965).
4. Nicotinate D-ribonucleotide => Deamino-NAD+. ATP + Nicotinate D-ribonucleotide <=> Diphosphate + Deamino-NAD+ (R03005, EC 2.7.7.18). Catalysed by nicotinate-nucleotide adenylyltransferase: nadD (SNOUR_27400).
5. Deamino-NAD+ => NAD+. ATP + Deamino-NAD+ + Ammonia <=> AMP + Diphosphate + NAD+ (R00189, EC 6.3.1.5). Catalysed by NAD+ synthase: nadE (SNOUR_14375). Alternatively: ATP + Deamino-NAD+ + L-Glutamine + H2O <=> AMP + Diphosphate + NAD+ + L-Glutamate (R00257, EC 6.3.5.1). Catalysed by NAD+ synthase (glutamine-hydrolysing): SNOUR_29230.

Menaquinone biosynthesis, futalosine pathway (module M00930, complete in this genome)
1. Chorismate => 3-[(1-Carboxyvinyl)oxy]benzoate. Chorismate <=> 3-[(1-Carboxyvinyl)oxy]benzoate + H2O (R10666, EC 4.2.1.151). Catalysed by chorismate dehydratase: SNOUR_22825.
2. 3-[(1-Carboxyvinyl)oxy]benzoate => 6-Amino-6-deoxyfutalosine. S-Adenosyl-L-methionine + 3-[(1-Carboxyvinyl)oxy]benzoate + H2O <=> 6-Amino-6-deoxyfutalosine + L-Methionine + HCO3- (R10667, EC 2.5.1.120). Catalysed by aminodeoxyfutalosine synthase: SNOUR_22775.
3. 6-Amino-6-deoxyfutalosine => Futalosine. 6-Amino-6-deoxyfutalosine + H2O <=> Futalosine + Ammonia (R10695, EC 3.5.4.40). Catalysed by aminodeoxyfutalosine deaminase: SNOUR_13435.
4. Futalosine => Dehypoxanthine futalosine. Futalosine + H2O <=> Dehypoxanthine futalosine + Hypoxanthine (R08587, EC 3.2.2.26). Catalysed by futalosine hydrolase: SNOUR_17860.
5. Dehypoxanthine futalosine => Cyclic dehypoxanthine futalosine. Dehypoxanthine futalosine + S-Adenosyl-L-methionine <=> Cyclic dehypoxanthine futalosine + 5'-Deoxyadenosine + L-Methionine (R08588, EC 1.21.98.1). Catalysed by cyclic dehypoxanthinyl futalosine synthase: SNOUR_22840.
6. Cyclic dehypoxanthine futalosine => 1,4-Dihydroxy-6-naphthoate. Cyclic dehypoxanthine futalosine <=> 1,4-Dihydroxy-6-naphthoate + Glycerone (R08589, EC 4.1.99.29). Catalysed by 5,8-dihydroxy-2-naphthoate synthase: SNOUR_17865.

Pyrimidine ribonucleotide biosynthesis, UMP => UDP/UTP,CDP/CTP (module M00052, complete in this genome)
1. UMP <=> UDP. ATP + UMP <=> ADP + UDP (R00158, EC 2.7.4.22). Catalysed by uridylate kinase: pyrH (SNOUR_13545).
2. UDP <=> UTP. ATP + UDP <=> ADP + UTP (R00156, EC 2.7.4.6). Catalysed by nucleoside-diphosphate kinase: ndk (SNOUR_27285).
3. UTP => CTP. ATP + UTP + Ammonia <=> ADP + Orthophosphate + CTP (R00571, EC 6.3.4.2). Catalysed by CTP synthase: pyrG (SNOUR_31430). Alternatively: ATP + UTP + L-Glutamine + H2O <=> ADP + Orthophosphate + CTP + L-Glutamate (R00573, EC 6.3.4.2). Catalysed by CTP synthase: pyrG.
4. CTP <=> CDP. ATP + CDP <=> ADP + CTP (R00570, EC 2.7.4.6). Catalysed by nucleoside-diphosphate kinase: ndk.

Coenzyme A biosynthesis, pantothenate => CoA (module M00120, complete in this genome)
1. Pantothenate => D-4'-Phosphopantothenate. ATP + Pantothenate <=> ADP + D-4'-Phosphopantothenate (R03018, EC 2.7.1.33). Catalysed by type I pantothenate kinase: coaA (SNOUR_23425); type III pantothenate kinase: coaX (SNOUR_18960).
2. D-4'-Phosphopantothenate => (R)-4'-Phosphopantothenoyl-L-cysteine. CTP + D-4'-Phosphopantothenate + L-Cysteine <=> CMP + Diphosphate + (R)-4'-Phosphopantothenoyl-L-cysteine (R04231, EC 6.3.2.5). Catalysed by phosphopantothenoylcysteine decarboxylase / phosphopantothenate---cysteine ligase: coaBC (SNOUR_33080).
3. (R)-4'-Phosphopantothenoyl-L-cysteine => Pantetheine 4'-phosphate. (R)-4'-Phosphopantothenoyl-L-cysteine <=> Pantetheine 4'-phosphate + CO2 (R03269, EC 4.1.1.36). Catalysed by phosphopantothenoylcysteine decarboxylase / phosphopantothenate---cysteine ligase: coaBC.
4. Pantetheine 4'-phosphate => Dephospho-CoA. ATP + Pantetheine 4'-phosphate <=> Diphosphate + Dephospho-CoA (R03035, EC 2.7.7.3). Catalysed by pantetheine-phosphate adenylyltransferase: coaD (SNOUR_13760).
5. Dephospho-CoA => CoA. ATP + Dephospho-CoA <=> ADP + CoA (R00130, EC 2.7.1.24). Catalysed by dephospho-CoA kinase: coaE (SNOUR_30445).

Biotin biosynthesis, pimeloyl-ACP/CoA => biotin (module M00123, complete in this genome)
1. Pimeloyl-[acyl-carrier protein] => 8-Amino-7-oxononanoate. Pimeloyl-[acyl-carrier protein] + L-Alanine <=> 8-Amino-7-oxononanoate + Acyl-carrier protein + CO2 (R10124, EC 2.3.1.47). Catalysed by 8-amino-7-oxononanoate synthase: SNOUR_05960.
2. New starting compound: Pimeloyl-CoA => 8-Amino-7-oxononanoate. Pimeloyl-CoA + L-Alanine <=> 8-Amino-7-oxononanoate + CoA + CO2 (R03210, EC 2.3.1.47). Catalysed by 8-amino-7-oxononanoate synthase: SNOUR_05960.
3. 8-Amino-7-oxononanoate => 7,8-Diaminononanoate. S-Adenosyl-L-methionine + 8-Amino-7-oxononanoate <=> S-Adenosyl-4-methylthio-2-oxobutanoate + 7,8-Diaminononanoate (R03231, EC 2.6.1.62). Catalysed by adenosylmethionine---8-amino-7-oxononanoate aminotransferase: bioA (SNOUR_05970).
4. 7,8-Diaminononanoate => Dethiobiotin. ATP + 7,8-Diaminononanoate + CO2 <=> ADP + Orthophosphate + Dethiobiotin (R03182, EC 6.3.3.3). Catalysed by dethiobiotin synthetase: bioD (SNOUR_05975).
5. Dethiobiotin => Biotin. Dethiobiotin + Sulfur donor + 2 S-Adenosyl-L-methionine + 2 e- + 2 H+ <=> Biotin + 2 L-Methionine + 2 5'-Deoxyadenosine (R01078, EC 2.8.1.6). Catalysed by biotin synthase: bioB (SNOUR_05965).

Adenine ribonucleotide biosynthesis, IMP => ADP,ATP (module M00049, complete in this genome)
1. IMP => N6-(1,2-Dicarboxyethyl)-AMP. GTP + IMP + L-Aspartate <=> GDP + Orthophosphate + N6-(1,2-Dicarboxyethyl)-AMP (R01135, EC 6.3.4.4). Catalysed by adenylosuccinate synthase: purA (SNOUR_22170).
2. N6-(1,2-Dicarboxyethyl)-AMP => AMP. N6-(1,2-Dicarboxyethyl)-AMP <=> Fumarate + AMP (R01083, EC 4.3.2.2). Catalysed by adenylosuccinate lyase: SNOUR_06085.
3. AMP => ADP. ATP + AMP <=> 2 ADP (R00127, EC 2.7.4.3). Catalysed by adenylate kinase: adk (SNOUR_23355).
4. ADP => ATP. ATP + NDP <=> ADP + Nucleoside triphosphate (R00331, EC 2.7.4.6). Catalysed by nucleoside-diphosphate kinase: ndk.

Lipoic acid biosynthesis, plants and bacteria, octanoyl-ACP => dihydrolipoyl-E2/H (module M00881, complete in this genome)
1. Octanoyl-[acp] => [Lipoyl-carrier protein E2]-N6-octanoyl-L-lysine. Octanoyl-[acp] + Lipoyl-carrier protein E2 <=> [Lipoyl-carrier protein E2]-N6-octanoyl-L-lysine + Acyl-carrier protein (R12427, EC 2.3.1.181). Catalysed by lipoyl(octanoyl) transferase: lipB (SNOUR_29435).
2. [Lipoyl-carrier protein E2]-N6-octanoyl-L-lysine => Enzyme N6-(dihydrolipoyl)lysine. [Lipoyl-carrier protein E2]-N6-octanoyl-L-lysine + [Fe-S] cluster scaffold protein carrying a [4Fe-4S]2+ cluster + 2 S-Adenosyl-L-methionine + 2 Reduced [2Fe-2S] ferredoxin + 8 H+ <=> Enzyme N6-(dihydrolipoyl)lysine + [Fe-S] cluster scaffold protein + 2 Hydrogen sulfide + 4 Fe2+ + 2 L-Methionine + 2 5'-Deoxyadenosine + 2 Oxidized [2Fe-2S] ferredoxin (R12423, EC 2.8.1.8). Catalysed by lipoyl synthase: lipA (SNOUR_29430).
3. From the substrate of step 1: Octanoyl-[acp] => [Glycine cleavage system H]-N6-octanoyl-L-lysine. Octanoyl-[acp] + Glycine cleavage system H <=> [Glycine cleavage system H]-N6-octanoyl-L-lysine + Acyl-carrier protein (R12428, EC 2.3.1.181). Catalysed by lipoyl(octanoyl) transferase: lipB.
4. [Glycine cleavage system H]-N6-octanoyl-L-lysine => Dihydrolipoylprotein. [Glycine cleavage system H]-N6-octanoyl-L-lysine + [Fe-S] cluster scaffold protein carrying a [4Fe-4S]2+ cluster + 2 S-Adenosyl-L-methionine + 2 Reduced [2Fe-2S] ferredoxin + 8 H+ <=> Dihydrolipoylprotein + [Fe-S] cluster scaffold protein + 2 Hydrogen sulfide + 4 Fe2+ + 2 L-Methionine + 2 5'-Deoxyadenosine + 2 Oxidized [2Fe-2S] ferredoxin (R12424, EC 2.8.1.8). Catalysed by lipoyl synthase: lipA.

Cobalamin biosynthesis, anaerobic, uroporphyrinogen III => sirohydrochlorin => cobyrinate a,c-diamide (module M00924, partly present)
1. Uroporphyrinogen III => Precorrin 2. Reaction R03194 (SNOUR_32675, SNOUR_22540), as in step 6 of module M00846.
2. Precorrin 2 => Sirohydrochlorin. Reaction R03947 (SNOUR_32675), as in step 7 of module M00846.
3. Sirohydrochlorin => Cobalt-sirohydrochlorin. Sirohydrochlorin + Cobalt ion <=> Cobalt-sirohydrochlorin + 2 H+ (R05807, EC 4.99.1.3). Catalysed by sirohydrochlorin cobaltochelatase: SNOUR_30925.
4. Cobalt-sirohydrochlorin => Cobalt-factor III. Cobalt-sirohydrochlorin + S-Adenosyl-L-methionine <=> Cobalt-factor III + S-Adenosyl-L-homocysteine (R05808, EC 2.1.1.151). Catalysed by precorrin-2 C20-methyltransferase / precorrin-3B C17-methyltransferase: cobIJ (SNOUR_21785).
5. Cobalt-factor III => Cobalt-precorrin 4. Reaction R11580. No gene is listed for this step.
6. Cobalt-precorrin 4 => Cobalt-precorrin 5A. Cobalt-precorrin 4 + S-Adenosyl-L-methionine <=> Cobalt-precorrin 5A + S-Adenosyl-L-homocysteine (R05810, EC 2.1.1.271). Catalysed by precorrin-4/cobalt-precorrin-4 C11-methyltransferase: cobM (SNOUR_21765).
7. Cobalt-precorrin 5A => Cobalt-precorrin 5B. Cobalt-precorrin 5A + H2O <=> Cobalt-precorrin 5B + Acetaldehyde (R07772, EC 3.7.1.12). Catalysed by cobalt-precorrin 5A hydrolase: SNOUR_30930.
8. Cobalt-precorrin 5B => Cobalt-precorrin 6. Cobalt-precorrin 5B + S-Adenosyl-L-methionine <=> Cobalt-precorrin 6 + S-Adenosyl-L-homocysteine (R07773, EC 2.1.1.195). Catalysed by cobalt-precorrin-5B (C1)-methyltransferase: cbiD (SNOUR_21775).
9. Cobalt-precorrin 6 => Cobalt-dihydro-precorrin 6. Cobalt-precorrin 6 + NADH + H+ <=> Cobalt-dihydro-precorrin 6 + NAD+ (R05812, EC 1.3.1.106). Catalysed by precorrin-6A/cobalt-precorrin-6A reductase: SNOUR_21780.
10. Cobalt-dihydro-precorrin 6 => Cobalt-precorrin 7. Cobalt-dihydro-precorrin 6 + S-Adenosyl-L-methionine <=> Cobalt-precorrin 7 + S-Adenosyl-L-homocysteine + CO2 (R07774, EC 2.1.1.196). Catalysed by precorrin-6B C5,15-methyltransferase / cobalt-precorrin-6B C5,C15-methyltransferase: cobL (SNOUR_21760), SNOUR_32665.
11. Cobalt-precorrin 7 => Cobalt-precorrin 8. Cobalt-precorrin 7 + S-Adenosyl-L-methionine <=> Cobalt-precorrin 8 + S-Adenosyl-L-homocysteine (R07775, EC 2.1.1.289). Catalysed by precorrin-6B C5,15-methyltransferase / cobalt-precorrin-6B C5,C15-methyltransferase: cobL, SNOUR_32665.
12. Cobalt-precorrin 8 <=> Cobyrinate (R05814, EC 5.4.99.60). Catalysed by precorrin-8X/cobalt-precorrin-8 methylmutase: cobH (SNOUR_21790).
13. Cobyrinate => Cob(II)yrinate a,c diamide. Cobyrinate + 2 L-Glutamine + 2 ATP + 2 H2O <=> Cob(II)yrinate a,c diamide + 2 L-Glutamate + 2 ADP + 2 Orthophosphate (R05815, EC 6.3.5.11). Catalysed by cobyrinic acid a,c-diamide synthase: cobB (SNOUR_30935).

Cobalamin biosynthesis, aerobic, uroporphyrinogen III => precorrin 2 => cobyrinate a,c-diamide (module M00925, partly present)
1. Uroporphyrinogen III => Precorrin 2. Reaction R03194 (SNOUR_32675, SNOUR_22540), as in step 6 of module M00846.
2. Precorrin 2 => Precorrin 3A. S-Adenosyl-L-methionine + Precorrin 2 <=> S-Adenosyl-L-homocysteine + Precorrin 3A + H+ (R03948, EC 2.1.1.130). Catalysed by precorrin-2 C20-methyltransferase / precorrin-3B C17-methyltransferase: cobIJ.
3. Precorrin 3A => Precorrin 3B. Precorrin 3A + Oxygen + NADH + H+ <=> Precorrin 3B + NAD+ + H2O (R05217, EC 1.14.13.83). Catalysed by precorrin-3B synthase: SNOUR_21795.
4. Precorrin 3B => Precorrin 4. S-Adenosyl-L-methionine + Precorrin 3B <=> S-Adenosyl-L-homocysteine + Precorrin 4 (R05180, EC 2.1.1.131). Catalysed by precorrin-2 C20-methyltransferase / precorrin-3B C17-methyltransferase: cobIJ.
5. Precorrin 4 => Precorrin 5. S-Adenosyl-L-methionine + Precorrin 4 <=> S-Adenosyl-L-homocysteine + Precorrin 5 (R05181, EC 2.1.1.133). Catalysed by precorrin-4/cobalt-precorrin-4 C11-methyltransferase: cobM.
6. Precorrin 5 => Precorrin 6X. Reaction R05219. No gene is listed for this step.
7. Precorrin 6X => Precorrin 6Y. Precorrin 6Y + NADP+ <=> Precorrin 6X + NADPH + H+ (R05150, EC 1.3.1.54). Catalysed by precorrin-6A/cobalt-precorrin-6A reductase: SNOUR_21780.
8. Precorrin 6Y => Precorrin 8X. 2 S-Adenosyl-L-methionine + Precorrin 6Y <=> 2 S-Adenosyl-L-homocysteine + Precorrin 8X + CO2 (R05149, EC 2.1.1.132). Catalysed by precorrin-6B C5,15-methyltransferase / cobalt-precorrin-6B C5,C15-methyltransferase: cobL, SNOUR_32665.
9. Precorrin 8X <=> Hydrogenobyrinate (R05177, EC 5.4.99.61). Catalysed by precorrin-8X/cobalt-precorrin-8 methylmutase: cobH.
10. Hydrogenobyrinate => Hydrogenobyrinate a,c diamide. Hydrogenobyrinate + 2 L-Glutamine + 2 ATP + 2 H2O <=> Hydrogenobyrinate a,c diamide + 2 Orthophosphate + 2 L-Glutamate + 2 ADP (R05224, EC 6.3.5.9). Catalysed by cobyrinic acid a,c-diamide synthase: cobB.
11. Hydrogenobyrinate a,c diamide => Cob(II)yrinate a,c diamide. Hydrogenobyrinate a,c diamide + Cobalt ion + ATP + H2O <=> Cob(II)yrinate a,c diamide + Orthophosphate + ADP + H+ (R05227, EC 6.6.1.2). Catalysed by cobaltochelatase CobN: SNOUR_21800.

Heme biosynthesis, plants and bacteria, glutamate => heme (module M00121, partly present)
1. L-Glutamate => L-Glutamyl-tRNA(Glu). tRNA(Glu) + L-Glutamate + ATP <=> L-Glutamyl-tRNA(Glu) + Diphosphate + AMP (R05578, EC 6.1.1.17). Catalysed by glutamyl-tRNA synthetase: gltX (SNOUR_13885).
2. L-Glutamyl-tRNA(Glu) => (S)-4-Amino-5-oxopentanoate. Reaction R04109 (hemA), as in step 1 of module M00926.
3. (S)-4-Amino-5-oxopentanoate => 5-Aminolevulinate. Reaction R02272 (hemL, SNOUR_37175, SNOUR_37845), as in step 2 of module M00926.
4. 5-Aminolevulinate => Porphobilinogen. Reaction R00036 (hemB), as in step 3 of module M00926.
5. Porphobilinogen => Hydroxymethylbilane. Reaction R00084 (hemC1, hemC2), as in step 4 of module M00926.
6. Hydroxymethylbilane => Uroporphyrinogen III. Reaction R03165 (SNOUR_25715, SNOUR_22540), as in step 5 of module M00926.
7. Uroporphyrinogen III => Coproporphyrinogen III. Reaction R03197 (hemE), as in step 6 of module M00926.
8. Coproporphyrinogen III => Protoporphyrinogen IX. Reaction R03220 or R06895. No gene is listed for this step.
9. Protoporphyrinogen IX => Protoporphyrin. Protoporphyrinogen IX + 3 Oxygen <=> Protoporphyrin + 3 Hydrogen peroxide (R03222, EC 1.3.3.4). Catalysed by protoporphyrinogen/coproporphyrinogen III oxidase: SNOUR_11905.
10. Protoporphyrin => Heme. Protoporphyrin + Fe2+ <=> Heme + 2 H+ (R00310, EC 4.98.1.1). Catalysed by protoporphyrin/coproporphyrin ferrochelatase: hemH.
